1287308.0 (lanl/friendlyNets): Valine, leucine and isoleucine biosynthesis
Organism: Mesorhizobium sp. LSHC440B00
12 reactions and 11 genes.
The model file names no subsystems; reactions are grouped by the subsystem or pathway that their identifiers have in BiGG, VMH, KEGG or MetaCyc, so a group may be only a fragment of its pathway.

1. (R)-2,3-Dihydroxy-3-methylpentanoate:NADP+ oxidoreductase (isomerizing) (rxn03435_c0), EC 1.1.1.86
   2,3-Dihydroxy-3-methylvalerate + NADP <=> (R)-3-Hydroxy-3-methyl-2-oxopentanoate + NADPH + H+  (cytosol)
   Genes: ESX29615.1

2. L-Valine:pyruvate aminotransferase (rxn00904_c0), EC 2.6.1.66
   L-Valine + Pyruvate <=> L-Alanine + 3-Methyl-2-oxobutanoate  (cytosol)
   Genes: ESX26360.1

3. acetyl-CoA:3-methyl-2-oxobutanoate C-acetyltransferase (thioester-hydrolysing, carboxymethyl-forming) (rxn00902_c0), EC 2.3.3.13, 4.1.3.12
   H2O + Acetyl-CoA + 3-Methyl-2-oxobutanoate => 2-Isopropylmalate + CoA + H+  (cytosol)
   Genes: ESX32121.1

4. 2-Isopropylmalate hydro-lyase (rxn02789_c0), EC 4.2.1.33
   2-Isopropylmalate <=> H2O + 2-Isopropylmaleate  (cytosol)
   Genes: ESX23054.1 or (ESX23054.1 and ESX23637.1) or ESX23637.1

5. 3-Isopropylmalate hydro-lyase (rxn02811_c0), EC 4.2.1.33
   3-Isopropylmalate <=> 2-Isopropylmaleate + H2O  (cytosol)
   Genes: ESX23054.1 or (ESX23054.1 and ESX23637.1) or ESX23637.1

6. 3-Isopropylmalate:NAD+ oxidoreductase (rxn03062_c0), EC 1.1.1.85
   NAD + 3-Isopropylmalate <=> 2-isopropyl-3-oxosuccinate + NADH + H+  (cytosol)
   Genes: ESX23050.1

7. 2-Oxo-4-methyl-3-carboxypentanoate decarboxylation (rxn01208_c0)
   H+ + 2-isopropyl-3-oxosuccinate => CO2 + 4MOP  (cytosol)

8. (R)-2,3-Dihydroxy-3-methylpentanoate hydro-lyase (rxn03437_c0), EC 4.2.1.9
   2,3-Dihydroxy-3-methylvalerate => H2O + 3MOP  (cytosol)
   Genes: ESX29843.1 or ESX28504.1

9. (2R,3S)-3-methylmalate:NAD+ oxidoreductase (rxn00735_c0), EC 1.1.1.85
   NADH + CO2 + 2-Oxobutyrate <=> D-erythro-3-Methylmalate + NAD  (cytosol)
   Genes: ESX23050.1

10. (R)-2,3-Dihydroxy-3-methylbutanoate:NADP+ oxidoreductase (isomerizing) (rxn03068_c0), EC 1.1.1.86
   NADP + 2,3-Dihydroxy-isovalerate <=> 2-Oxo-3-hydroxyisovalerate + NADPH + H+  (cytosol)
   Genes: ESX29615.1

11. rxn05109 (rxn05109_c0), EC 2.3.1.182
   H2O + Pyruvate + Acetyl-CoA => D-Citramalate + CoA + H+  (cytosol)
   Genes: ESX27117.1

12. pyruvate:2-oxobutanoate acetaldehydetransferase (decarboxylating) (rxn08043_c0), EC 2.2.1.6
   Pyruvate + H+ + 2-Oxobutyrate => 2-Aceto-2-hydroxybutanoate + CO2  (cytosol)
   Genes: ESX32785.1 or ESX32786.1